A KEGG organism pathway
Organism: Sphingorhabdus sp. SMR4y (Prokaryotes > Bacteria > Alphaproteobacteria > Sphingorhabdus)
The steps and any description are KEGG's general ones. This genome's genes are matched to them by orthology.

## Genes
  flhA (SPHFLASMR4Y_00230): flagellar biosynthesis protein FlhA [K02400]
  SPHFLASMR4Y_00232: flagellar protein FliS [K02422]
  SPHFLASMR4Y_00229: FlgM_jcvi: flagellar biosynthesis anti-sigma factor FlgM [K02398]
  rpoD (SPHFLASMR4Y_01039): RNA polymerase sigma factor RpoD [K03086]
  zraR (SPHFLASMR4Y_00233): transcriptional regulatory protein ZraR [K10941]
  rpoN2 (SPHFLASMR4Y_02231): RNA polymerase sigma-54 factor 2 [K03092]
  lafS (SPHFLASMR4Y_00231): RNA polymerase sigma factor for flagellar operon [K02405]

This pathway is Flagellar assembly - Sphingorhabdus sp. SMR4y.
KEGG pathway sfla02040
Class: Cellular Processes > Cell motility
